One subsystem of AGORA2 Salmonella enterica subsp enterica serovar Enteritidis str 642044 4 1, a genome-scale metabolic model of Salmonella enterica subsp enterica serovar Enteritidis str 642044 4 1, version 2.01: 4 reactions and 6 genes.

1. 3alpha,7alpha,24-trihydroxy-5beta-cholestanoyl-CoA oxidoreductase (NAD)
   25(S)-trihydroxycoprostanoyl-CoA + NAD+ ⇌ 3a,7a-Dihydroxy-5b-24-oxocholestanoyl-CoA + H+ + NADH  (cytosol)
   Genes: SEEE4441_RS26065 or SEEE4441_RS25865

2. cholesterol ester acylhydrolase
   H2O + cholesterol ester ⇌ R total 2 position + cholesterol + H+  (cytosol)
   Genes: WP_000210984.1

3. 11-Deoxycorticosterone ketol-isomerase
   11-deoxycorticosterone ⇌ 20-Hydroxy-3-oxopregn-4-en-21-al  (cytosol)
   Genes: WP_000724134.1 or SEEE4441_RS39325

4. Steryl-Sulfatase, EC 3.1.6.2
   3beta-hydroxyandrost-5-en-17-one 3-sulfate(1-) + H2O → 3beta-hydroxyandrost-5-en-17-one + H+ + sulfate  (cytosol)
   Genes: SEEE4441_RS29190

Genes: SEEE4441_RS26065, SEEE4441_RS25865, WP_000210984.1, WP_000724134.1, SEEE4441_RS39325, SEEE4441_RS29190

Subsystem: Steroid metabolism